Path2Models BMID000000142486: Butirosin and neomycin biosynthesis
Organism: Helicobacter pylori (strain 51)
1 reaction and 1 gene.
The model assigns no subsystems; reactions are grouped by the KEGG pathway of their KEGG reaction, so a group may be only a fragment of its pathway. Arrows are two-way because the pipeline did not curate directions.

reaction | equation | compartment | EC | gene rule | PMID
ATP:D-glucose 6-phosphotransferase | H(+) + beta-D-glucose 6-phosphate(2-) + ADP <=> ATP + D-glucopyranose | intracellular | 2.7.1.1, 2.7.1.2 | KHP_1003 | -